One subsystem of blankName (saracardoso/Metabolic_Models), a genome-scale metabolic model of Homo sapiens: 230 reactions and 97 genes (part 1 of 2).

1. MAR01581, EC 1.14.13.17
   cholesterol + H+ + NADPH + O2 → 7alpha-hydroxycholesterol + H2O + NADP+  (endoplasmic reticulum)
   Genes: CYP7A1
   Evidence: PMID 1591235, 2106520, 7288293 Closed in the default model.

2. MAR01584, EC 1.1.1.181
   7alpha-hydroxycholesterol + NAD+ → 7alpha-hydroxycholest-4-en-3-one + H+ + NADH  (endoplasmic reticulum)
   Genes: HSD3B7 Closed in the default model.

3. MAR01589, EC 1.14.13.95
   7alpha-hydroxycholest-4-en-3-one + H+ + NADPH + O2 → 7alpha,12alpha-dihydroxycholest-4-en-3-one + H2O + NADP+  (endoplasmic reticulum)
   Genes: CYP8B1
   Evidence: PMID 1591235, 6806291

4. MAR01590, EC 1.14.13.95
   7alpha-hydroxycholest-4-en-3-one + H+ + NADH + O2 → 7alpha,12alpha-dihydroxycholest-4-en-3-one + H2O + NAD+  (endoplasmic reticulum)
   Genes: CYP8B1 Closed in the default model.

5. MAR01585, EC 1.1.1.181
   7alpha-hydroxycholesterol + NADP+ → 7alpha-hydroxycholest-4-en-3-one + H+ + NADPH  (endoplasmic reticulum)
   Genes: HSD3B7
   Evidence: PMID 12679481 Closed in the default model.

6. MAR01595, EC 1.3.1.3, 1.3.99.6
   7alpha,12alpha-dihydroxycholest-4-en-3-one + H+ + NADPH → 7alpha,12alpha-dihydroxy-5beta-cholestan-3-one + NADP+  (cytosol)
   Genes: AKR1D1
   Evidence: PMID 7508385

7. MAR01598, EC 1.1.1.50
   7alpha,12alpha-dihydroxy-5beta-cholestan-3-one + H+ + NADH → 5beta-cholestan-3alpha,7alpha,12alpha-triol + NAD+  (cytosol)
   Genes: AKR1C4
   Evidence: PMID 1591235, 3459552

8. MAR01604, EC 1.14.13.15
   5beta-cholestan-3alpha,7alpha,12alpha-triol + H+ + NADPH + O2 → 5beta-cholestane-3alpha,7alpha,12alpha,26-tetrol + H2O + NADP+  (cytosol)
   Genes: CYP27A1
   Evidence: PMID 1591235, 271969, 4026854, 7077149 Closed in the default model.

9. MAR01608, EC 1.14.13.15
   5beta-cholestane-3alpha,7alpha,12alpha,26-tetrol + NAD+ → 3alpha,7alpha,12alpha-trihydroxy-5beta-cholestan-26-al + H+ + NADH  (cytosol)
   Genes: CYP27A1
   Evidence: PMID 1591235, 6338006 Closed in the default model.

10. MAR01611, EC 1.14.13.15
   3alpha,7alpha,12alpha-trihydroxy-5beta-cholestan-26-al + H2O + NAD+ → 3alpha,7alpha,12alpha-trihydroxy-5beta-cholestanate + 2 H+ + NADH  (cytosol)
   Genes: CYP27A1
   Evidence: PMID 1591235, 5723340, 5914340 Closed in the default model.

11. MAR01627, EC 6.2.1.7
   3alpha,7alpha,12alpha-trihydroxy-5beta-cholestanate + ATP + CoA → 25(R)THCA-CoA + AMP + PPi  (cytosol)
   Genes: SLC27A5 or SLC27A2
   Evidence: PMID 10479480, 10749848, 11980911

12. Aldehyde Dehydrogenase (NAD+), EC 1.2.1.3
   3alpha,7alpha,12alpha-trihydroxy-5beta-cholestanate + 2 H+ + NADH → H2O + NAD+ + 3alpha,7alpha,12alpha-trihydroxy-5beta-cholestan-27-al  (cytosol)
   Genes: ALDH3A1 or ALDH9A1
   Evidence: PMID 1591235 Closed in the default model.

13. RE2626C
   H2O + NADP+ + 3alpha,7alpha,12alpha-trihydroxy-5beta-cholestan-27-al → 3alpha,7alpha,12alpha-trihydroxy-5beta-cholestanate + 2 H+ + NADPH  (cytosol)
   Evidence: PMID 9210654, 9660774 Closed in the default model.

14. MAR01803, EC 1.14.13.15
   3alpha,7alpha,12alpha-trihydroxy-5beta-cholestan-26-al + H+ + NADH → 5beta-cholestane-3alpha,7alpha,12alpha,27-tetraol + NAD+  (cytosol)
   Genes: CYP27A1
   Evidence: PMID 9660774 Closed in the default model.

15. MAR01804, EC 1.14.13.-
   5beta-cholestane-3alpha,7alpha,12alpha,27-tetraol + H+ + NADPH + O2 → 5beta-cholestane-3alpha,7alpha,12alpha,27,27-pentaol + H2O + NADP+  (cytosol)
   Genes: CYP2E1 or CYP27A1
   Evidence: PMID 9210654, 9660774 Closed in the default model.

16. RE3252C
   5beta-cholestane-3alpha,7alpha,12alpha,27,27-pentaol → H2O + 3alpha,7alpha,12alpha-trihydroxy-5beta-cholestan-27-al  (cytosol)
   Evidence: PMID 9210654, 9660774 Closed in the default model.

17. RE3251C
   5beta-cholestane-3alpha,7alpha,12alpha,26-tetrol + H+ + NADPH + O2 → 5beta-cholestane-3alpha,7alpha,12alpha,27,27-pentaol + H2O + NADP+  (cytosol)
   Evidence: PMID 9210654, 9660774 Closed in the default model.

18. MAR01599, EC 1.1.1.50, 1.1.1.213
   7alpha,12alpha-dihydroxy-5beta-cholestan-3-one + H+ + NADPH → 5beta-cholestan-3alpha,7alpha,12alpha-triol + NADP+  (cytosol)
   Genes: AKR1C2 or AKR1C1 or AKR1C3 or AKR1C4
   Evidence: PMID 1591235, 3459552 Closed in the default model.

19. MAR01605, EC 1.14.13.15
   5beta-cholestan-3alpha,7alpha,12alpha-triol + H+ + NADPH + O2 → 5beta-cholestane-3alpha,7alpha,12alpha,26-tetrol + H2O + NADP+  (mitochondria)
   Genes: CYP27A1
   Evidence: PMID 1708392, 2019602, 9660774 Closed in the default model.

20. MAR01609, EC 1.14.13.15
   5beta-cholestane-3alpha,7alpha,12alpha,26-tetrol + NAD+ → 3alpha,7alpha,12alpha-trihydroxy-5beta-cholestan-26-al + H+ + NADH  (mitochondria)
   Genes: CYP27A1 Closed in the default model.

21. MAR01613, EC 1.14.13.15
   3alpha,7alpha,12alpha-trihydroxy-5beta-cholestan-26-al + NADH + O2 → 3alpha,7alpha,12alpha-trihydroxy-5beta-cholestanate + H2O + NAD+  (mitochondria)
   Genes: CYP27A1 Closed in the default model.

22. Aldehyde Dehydrogenase (NAD+), EC 1.2.1.3
   3alpha,7alpha,12alpha-trihydroxy-5beta-cholestanate + 2 H+ + NADH → 3alpha,7alpha,12alpha-trihydroxy-5beta-cholestan-27-al + H2O + NAD+  (mitochondria)
   Genes: ALDH2 or ALDH1B1 or ALDH7A1
   Evidence: PMID 1591235 Closed in the default model.

23. MAR01806, EC 1.14.13.15
   3alpha,7alpha,12alpha-trihydroxy-5beta-cholestan-27-al + H+ + NADH → 5beta-cholestane-3alpha,7alpha,12alpha,27-tetraol + NAD+  (mitochondria)
   Genes: CYP27A1
   Evidence: PMID 9660774 Closed in the default model.

24. MAR01805, EC 1.14.13.-
   5beta-cholestane-3alpha,7alpha,12alpha,27-tetraol + H+ + NADPH + O2 → 5beta-cholestane-3alpha,7alpha,12alpha,27,27-pentaol + H2O + NADP+  (mitochondria)
   Genes: CYP2E1 or CYP27A1
   Evidence: PMID 9210654, 9660774 Closed in the default model.

25. MAR01807, EC 1.14.13.15
   3alpha,7alpha,12alpha-trihydroxy-5beta-cholestan-27-al + H2O → 5beta-cholestane-3alpha,7alpha,12alpha,27,27-pentaol  (mitochondria)
   Genes: CYP27A1
   Evidence: PMID 9210654, 9660774 Closed in the default model.

26. RE2626M
   3alpha,7alpha,12alpha-trihydroxy-5beta-cholestan-27-al + H2O + NADP+ → 3alpha,7alpha,12alpha-trihydroxy-5beta-cholestanate + 2 H+ + NADPH  (mitochondria)
   Genes: CYP27A1
   Evidence: PMID 9210654, 9660774 Closed in the default model.

27. MAR01614, EC 1.14.13.15
   3alpha,7alpha,12alpha-trihydroxy-5beta-cholestan-26-al + NADPH + O2 → 3alpha,7alpha,12alpha-trihydroxy-5beta-cholestanate + H2O + NADP+  (mitochondria)
   Genes: CYP27A1
   Evidence: PMID 1708392, 9660774 Closed in the default model.

28. MAR01610, EC 1.14.13.15
   5beta-cholestane-3alpha,7alpha,12alpha,26-tetrol + NADP+ → 3alpha,7alpha,12alpha-trihydroxy-5beta-cholestan-26-al + H+ + NADPH  (mitochondria)
   Genes: CYP27A1
   Evidence: PMID 1708392, 9660774 Closed in the default model.

29. RE2625M, EC 1.14.13.67
   5beta-cholestane-3alpha,7alpha,12alpha,26-tetrol + NAD+ → 3alpha,7alpha,12alpha-trihydroxy-5beta-cholestan-27-al + H+ + NADH  (mitochondria)
   Genes: CYP27A1
   Evidence: PMID 9660774 Closed in the default model.

30. RE3251M
   5beta-cholestane-3alpha,7alpha,12alpha,26-tetrol + H+ + NADPH + O2 → 5beta-cholestane-3alpha,7alpha,12alpha,27,27-pentaol + H2O + NADP+  (mitochondria)
   Genes: CYP27A1
   Evidence: PMID 9210654, 9660774 Closed in the default model.

31. MAR01624, EC 6.2.1.7
   3alpha,7alpha,12alpha-trihydroxy-5beta-cholestanate + ATP + CoA → 25(R)THCA-CoA + AMP + PPi  (endoplasmic reticulum)
   Genes: SLC27A5 or SLC27A2
   Evidence: PMID 10198260, 3183523, 8301225 Closed in the default model.

32. MAR01625, EC 6.2.1.7
   3alpha,7alpha,12alpha-trihydroxy-5beta-cholestanate + ATP + CoA → 25(R)THCA-CoA + AMP + PPi  (peroxisome)
   Genes: SLC27A5 or SLC27A2 Closed in the default model.

33. MAR01632, EC 5.1.99.4
   25(R)THCA-CoA → 25(S)THCA-CoA  (peroxisome)
   Genes: AMACR
   Evidence: PMID 11864182, 11060344, 10709654, 11060344, 11060344

34. MAR01638, EC 1.3.3.6, 1.17.99.-
   25(S)THCA-CoA + FADH2 + O2 → 3alpha,7alpha,12alpha-trihydroxy-5beta-cholest-24-enoyl-CoA + FAD + 2 H2O  (peroxisome)
   Genes: ACOX3 or ACOX1

35. MAR01642, EC 4.2.1.107
   3alpha,7alpha,12alpha-trihydroxy-5beta-cholest-24-enoyl-CoA + H2O → (24R,25R)3alpha,7alpha,12alpha,24-tetrahydroxy-5beta-cholestanoyl-CoA  (peroxisome)
   Genes: ACAA1 and EHHADH and HSD17B4
   Evidence: PMID 8902629

36. MAR01646, EC 1.1.1.35, 1.1.1.211
   (24R,25R)3alpha,7alpha,12alpha,24-tetrahydroxy-5beta-cholestanoyl-CoA + NAD+ → 3alpha,7alpha,12alpha-trihydroxy-5beta-24-oxocholestanoyl-CoA + H+ + NADH  (peroxisome)
   Genes: ACAA1 and EHHADH and HSD17B4
   Evidence: PMID 11330072

37. MAR01652, EC 2.3.1.176, 2.3.1.16
   3alpha,7alpha,12alpha-trihydroxy-5beta-24-oxocholestanoyl-CoA + CoA → choloyl-CoA + propanoyl-CoA  (peroxisome)
   Genes: ACAA1 or SCP2 or MYO5B
   Evidence: PMID 1121274, 11356164, 6378901

38. MAR01663, EC 3.1.2.27
   choloyl-CoA + H2O → cholate + CoA + H+  (peroxisome)
   Genes: ACOT8
   Evidence: PMID 11454857, 10944470, 10817395, 11673457 Closed in the default model.

39. MAR01667, EC 2.3.1.65
   choloyl-CoA + taurine → CoA + taurocholate  (peroxisome)
   Genes: BAAT
   Evidence: PMID 10884298, 12239217, 12543708, 15026425, 3741411, 6884990 Closed in the default model.

40. Bile Acid Coenzyme A: Amino Acid N-Acyltransferase, EC 2.3.1.65
   choloyl-CoA + glycine → CoA + glycocholate  (peroxisome)
   Genes: BAAT Closed in the default model.

41. Hydroxysteroid (17-Beta) Dehydrogenase 4, EC 3.10.1.1
   3alpha,7alpha,12alpha-trihydroxy-5beta-cholest-24-enoyl-CoA + H+ + NADPH + O2 → 3alpha,7alpha,12alpha-trihydroxy-5beta-24-oxocholestanoyl-CoA + H2O + NADP+  (peroxisome)
   Genes: HSD17B4

42. MAR01639, EC 1.3.3.6, 1.17.99.-
   25(S)THCA-CoA + O2 → 3alpha,7alpha,12alpha-trihydroxy-5beta-cholest-24-enoyl-CoA + H2O2  (peroxisome)
   Genes: ACOX3 or ACOX1
   Evidence: PMID 11356170, 8943006 Closed in the default model.

43. MAR01635, EC 5.1.99.4
   25(R)THCA-CoA → 25(S)THCA-CoA  (mitochondria)
   Genes: AMACR
   Evidence: PMID 11864182, 11060344, 10709654, 11060344, 11060344

44. MAR01637, EC 1.3.3.6, 1.17.99.-
   25(S)THCA-CoA + O2 → 3alpha,7alpha,12alpha-trihydroxy-5beta-cholest-24-enoyl-CoA + H2O2  (mitochondria)
   Genes: ACOX3 or ACOX1
   Evidence: PMID 10709654

45. MAR01653, EC 2.3.1.176, 2.3.1.16
   3alpha,7alpha,12alpha-trihydroxy-5beta-24-oxocholestanoyl-CoA + CoA → choloyl-CoA + propanoyl-CoA  (mitochondria)
   Genes: ACAA1 or SCP2 or MYO5B
   Evidence: PMID 1121274, 11356164, 6378901

46. MAR01662, EC 3.1.2.27
   choloyl-CoA + H2O → cholate + CoA + H+  (mitochondria)
   Genes: ACOT8
   Evidence: PMID 11454857, 10944470, 10817395, 11673457

47. MAR03799, EC 3.1.2.2
   H2O + propanoyl-CoA → CoA + H+ + propanoate  (mitochondria)
   Genes: ACOT7 or ACOT2 or BAAT or ACOT4 or ACOT1 or ACOT6
   Evidence: PMID 11013297, 11013297 Closed in the default model.

48. MAR01659
   ATP [cytosol] + choloyl-CoA [cytosol] + H2O [cytosol] → ADP [cytosol] + choloyl-CoA [peroxisome] + H+ [cytosol] + Pi [cytosol]
   Genes: IDH3G or PDZD4 or ABCD1 or SLC6A8 or PNCK or DUSP9 or SSR4 or SRPK3 or BCAP31 or PLXNB3 or L1CAM
   Evidence: PMID 18619829 Closed in the default model.

49. MAR01660, EC 3.1.2.27
   choloyl-CoA + H2O → cholate + CoA + H+  (cytosol)
   Genes: ACOT8
   Evidence: PMID 10884298 Closed in the default model.

50. MAR01830, EC 1.14.13.17
   cholate + H2O + NADP+ → 3alpha,12alpha-dihydroxy-5beta-cholanate + H+ + NADPH + O2  (cytosol)
   Genes: CYP7A1
   Evidence: PMID 12393855, 11344576

51. MAR01832, EC 6.2.1.7
   3alpha,12alpha-dihydroxy-5beta-cholanate + ATP + CoA ⇌ AMP + deoxycholoyl-CoA + PPi  (cytosol)
   Genes: SLC27A5 or SLC27A2
   Evidence: PMID 6639941

52. MAR01835, EC 2.3.1.65
   CoA + H+ + taurodeoxycholate ⇌ deoxycholoyl-CoA + taurine  (cytosol)
   Genes: BAAT
   Evidence: PMID 11980911, 11980911, 10884298

53. MAR10069
   deoxycholoyl-CoA + glycine → CoA + glycodeoxycholate  (cytosol) Closed in the default model.

54. Glycodeoxycholic acid sulfotransferase, EC 2.8.2.14
   glycodeoxycholate + PAPS → H+ + PAP + Glycodeoxycholic acid 3-sulfate  (cytosol)
   Genes: SULT2A1
   Evidence: PMID 16949895, 19131563, 25210150 Closed in the default model.

55. MAR01843, EC 2.8.2.14
   PAPS + taurolithocholate ⇌ H+ + PAP + sulfotaurolithocholate  (cytosol)
   Genes: SULT2A1

56. MAR01668, EC 2.3.1.65
   choloyl-CoA + taurine → CoA + taurocholate  (cytosol)
   Genes: BAAT
   Evidence: PMID 10884298, 12239217, 12543708, 15026425, 3741411, 6884990

57. Taurocholic acid sulfotransferase, EC 2.8.2.14
   PAPS + taurocholate → H+ + PAP + Taurocholic acid 3-sulfate  (cytosol)
   Genes: SULT2A1
   Evidence: PMID 16949895, 19131563, 25210150 Closed in the default model.

58. MAR01723, EC 2.3.1.65
   chenodeoxycholoyl-CoA + taurine → CoA + taurochenodeoxycholate  (cytosol)
   Genes: BAAT
   Evidence: PMID 12810727, 6884990

59. Taurochenodeoxycholic acid 6alpha-hydroxylase, EC 1.14.13.97
   NADPH + O2 + taurochenodeoxycholate → H2O + NADP+ + Taurohyocholic acid; N-(3alpha,6alpha,7alpha-Trihydroxy-5beta-cholan-24-oyl)taurine  (cytosol)
   Genes: CYP3A4
   Evidence: PMID 10216279, 17263554 Closed in the default model.

60. Taurochenodeoxycholic acid sulfotransferase, EC 2.8.2.14
   PAPS + taurochenodeoxycholate → H+ + PAP + Taurochenodeoxycholic acid 3-sulfate  (cytosol)
   Genes: SULT2A1
   Evidence: PMID 16949895, 19131563, 25210150 Closed in the default model.

61. MAR01841, EC 6.2.1.-, 2.3.1.65
   AMP + H+ + PPi + taurolithocholate ⇌ ATP + lithocholate + taurine  (cytosol)
   Genes: BAAT
   Evidence: PMID 11980911, 11980911

62. MAR01838, EC 1.14.13.97
   2 H+ + lithocholate + NADPH + O2 → H2O + hyodeoxycholate + NADP+  (cytosol)
   Genes: CYP3A4 Closed in the default model.

63. UDP-Glucuronosyltransferase (UGT) cytosolic (hyodeoxycholic acid), EC 2.4.1.17
   hyodeoxycholate + UDP-glucuronate → H+ + UDP + Hyodeoxycholic acid-24glucuronide, HDCA-24G  (cytosol)
   Genes: UGT2A3 or UGT2A1 or UGT1A3
   Evidence: PMID 10529008, 8244999, 21995321, 23756265 Closed in the default model.

64. UDP-Glucuronosyltransferase (UGT) cytosolic (hyodeoxycholic acid), EC 2.4.1.17
   hyodeoxycholate + UDP-glucuronate → H+ + UDP + Hyodeoxycholic acid-6glucuronide, HDCA-6G  (cytosol)
   Genes: UGT2A3 or UGT2B4 or UGT2B7 or UGT2A1
   Evidence: PMID 10529008, 8244999, 23756265 Closed in the default model.

65. MAR10121, EC 6.2.1.7
   ATP + CoA + hyodeoxycholate → AMP + H+ + PPi + hyodeoxycholoyl-CoA  (cytosol) Closed in the default model.

66. MAR10122
   H2O + hyodeoxycholoyl-CoA → CoA + hyodeoxycholate  (cytosol) Closed in the default model.

67. MAR10123
   taurine + hyodeoxycholoyl-CoA → CoA + H+ + tauro-hyodeoxycholic acid  (cytosol) Closed in the default model.

68. MAR10124
   glycine + hyodeoxycholoyl-CoA → CoA + H+ + glycohyodeoxycholic acid  (cytosol) Closed in the default model.

69. MAR01839, EC 1.14.13.95
   H+ + lithocholate + NADPH + O2 → 3alpha,12alpha-dihydroxy-5beta-cholanate + H2O + NADP+  (cytosol)
   Genes: CYP8B1
   Evidence: PMID 11980911 Closed in the default model.

70. MAR01834, EC 3.5.1.24
   3alpha,12alpha-dihydroxy-5beta-cholanate + glycine + H+ → glycodeoxycholate + H2O  (cytosol) Closed in the default model.

71. 3-dehydro-deoxycholic acid formation, EC 1.14.13.97
   3alpha,12alpha-dihydroxy-5beta-cholanate + H+ + NADPH + O2 → 2 H2O + NADP+ + 3-dehydro-Deoxycholate  (cytosol)
   Genes: CYP3A4
   Evidence: PMID 15708356, 17263554 Closed in the default model.

72. UDP-Glucuronosyltransferase (UGT) cytosolic (deoxycholic acid), EC 2.4.1.17
   3alpha,12alpha-dihydroxy-5beta-cholanate + UDP-glucuronate → UDP + Deoxycholic acid-24glucuronide, CDA-24G  (cytosol)
   Genes: UGT2B7 or UGT2A1
   Evidence: PMID 23756265, 21995321 Closed in the default model.

73. UDP-Glucuronosyltransferase (UGT) cytosolic (deoxycholic acid), EC 2.4.1.17
   3alpha,12alpha-dihydroxy-5beta-cholanate + UDP-glucuronate → UDP + Deoxycholic acid-3glucuronide, CDA-3G  (cytosol)
   Genes: UGT2B7 or UGT2A1
   Evidence: PMID 23756265, 21995321 Closed in the default model.

74. Deoxycholic acid sulfotransferase, EC 2.8.2.14
   3alpha,12alpha-dihydroxy-5beta-cholanate + PAPS → H+ + PAP + Deoxycholic acid 3-sulfate  (cytosol)
   Genes: SULT2A1
   Evidence: PMID 16949895, 19131563, 25210150 Closed in the default model.

75. MAR01844, EC 6.2.1.-, 2.3.1.65
   AMP + glycolithocholate + H+ + PPi ⇌ ATP + glycine + lithocholate  (cytosol)
   Genes: BAAT
   Evidence: PMID 11980911, 11980911

76. MAR01670, EC 2.3.1.65
   choloyl-CoA + glycine → CoA + glycocholate  (cytosol)
   Genes: BAAT
   Evidence: PMID 10884298, 12239217, 12543708, 15026425, 3741411, 6884990

77. Glycocholic acid sulfotransferase, EC 2.8.2.14
   glycocholate + PAPS → H+ + PAP + Glycocholic acid 3-sulfate  (cytosol)
   Genes: SULT2A1
   Evidence: PMID 16949895, 19131563, 25210150 Closed in the default model.

78. MAR01722, EC 2.3.1.65
   chenodeoxycholoyl-CoA + glycine → CoA + glycochenodeoxycholate  (cytosol)
   Genes: BAAT
   Evidence: PMID 12810727, 6884990 Closed in the default model.

79. Glycochenodeoxycholic acid sulfotransferase, EC 2.8.2.14
   glycochenodeoxycholate + PAPS → H+ + PAP + Glycochenodeoxycholic acid 3-sulfate  (cytosol)
   Genes: SULT2A1
   Evidence: PMID 16949895, 19131563, 25210150 Closed in the default model.

80. Formation of Glycoursodeoxycholate
   glycine + Ursodeoxycholyl Coenzyme A → CoA + glycoursodeoxycholate  (cytosol)
   Genes: BAAT
   Evidence: PMID 11344576, 6631218 Closed in the default model.

81. Transport of Bile Acid, Glycoursodeoxycholate, Active Transport
   ATP [cytosol] + glycoursodeoxycholate [cytosol] + H2O [cytosol] → ADP [cytosol] + glycoursodeoxycholate [extracellular] + H+ [cytosol] + Pi [cytosol]
   Genes: ABCB11 or ABCC3 or ABCC11
   Evidence: PMID 19498215 Closed in the default model.

82. Glycoursodeoxycholic acid sulfotransferase, EC 2.8.2.14
   glycoursodeoxycholate + PAPS → H+ + PAP + Glycoursodeoxycholic acid 3-sulfate  (cytosol)
   Genes: SULT2A1
   Evidence: PMID 16949895, 19131563, 25210150 Closed in the default model.

83. MAR10108
   glycine + hyocholoyl-CoA → CoA + H+ + glycohyocholic acid  (cytosol)
   Evidence: PMID 12810727, 6884990 Closed in the default model.

84. MAR10114
   glycine + dehydrocholoyl-CoA → CoA + H+ + glycodehydrocholic acid  (cytosol)
   Evidence: PMID 12810727, 6884990 Closed in the default model.

85. MAR10131
   glycine + ursodeoxycholoyl-CoA → CoA + glycoursodeoxycholate  (cytosol)

86. 3-dehydro-lithocholic acid formation, EC 1.14.13.97
   H+ + lithocholate + NADPH + O2 → 2 H2O + NADP+ + 3-dehydro-Lithocholate  (cytosol)
   Genes: CYP3A4
   Evidence: PMID 15708356, 17263554 Closed in the default model.

87. UDP-Glucuronosyltransferase (UGT) cytosolic (lithocholic acid), EC 2.4.1.17
   lithocholate + UDP-glucuronate → UDP + Lithocholic acid-24glucuronide, CDCA-24G  (cytosol)
   Genes: UGT2A3 or UGT2B7 or UGT2A1 or UGT1A3
   Evidence: PMID 17058234, 23756265, 25210150 Closed in the default model.

88. UDP-Glucuronosyltransferase (UGT) cytosolic (lithocholic acid), EC 2.4.1.17
   lithocholate + UDP-glucuronate → UDP + Lithocholic acid-3glucuronide, CDCA-3G  (cytosol)
   Genes: UGT2A3 or UGT2B7 or UGT2A1
   Evidence: PMID 17058234, 23756265, 25210150, 16749861, 10529008, 21995321 Closed in the default model.

89. Lithocholic acid sulfotransferase, EC 2.8.2.14
   lithocholate + PAPS → H+ + PAP + Lithocholic acid 3-sulfate  (cytosol)
   Genes: SULT2A1
   Evidence: PMID 16949895, 19131563, 25210150 Closed in the default model.

90. Formation of Tauroursodeoxycholate
   taurine + Ursodeoxycholyl Coenzyme A → CoA + tauroursodeoxycholate  (cytosol)
   Genes: BAAT
   Evidence: PMID 11344576, 6631218 Closed in the default model.

91. Transport of Bile Acid, Tauroursodeoxycholate, Active Transport
   ATP [cytosol] + H2O [cytosol] + tauroursodeoxycholate [cytosol] → ADP [cytosol] + H+ [cytosol] + Pi [cytosol] + tauroursodeoxycholate [extracellular]
   Genes: ABCB11 or ABCC3 or ABCC11
   Evidence: PMID 19498215 Closed in the default model.

92. Tauroursodeoxycholic acid sulfotransferase, EC 2.8.2.14
   PAPS + tauroursodeoxycholate → H+ + PAP + Tauroursodeoxycholic acid 3-sulfate  (cytosol)
   Genes: SULT2A1
   Evidence: PMID 16949895, 19131563, 25210150 Closed in the default model.

93. MAR10099
   taurine + omega-muricholoyl-CoA → CoA + H+ + tauro-omega-muricholic acid  (cytosol)
   Evidence: PMID 12810727, 6884990 Closed in the default model.

94. MAR10107
   taurine + hyocholoyl-CoA → CoA + H+ + taurohyocholic acid  (cytosol)
   Evidence: PMID 12810727, 6884990 Closed in the default model.

95. MAR10113
   taurine + dehydrocholoyl-CoA → CoA + H+ + taurodehydrocholic acid  (cytosol)
   Evidence: PMID 12810727, 6884990 Closed in the default model.

96. MAR10130
   taurine + ursodeoxycholoyl-CoA → CoA + tauroursodeoxycholate  (cytosol)

97. 3-dehydrocholic acid formation, EC 1.14.13.97
   cholate + H+ + NADPH + O2 → 2 H2O + NADP+ + 3-Dehydrocholic acid; 3oxo-7alpha,12alpha-Dihydroxy-5beta-cholan-24-oic acid  (cytosol)
   Genes: CYP3A4
   Evidence: PMID 15708356, 17263554 Closed in the default model.

98. UDP-Glucuronosyltransferase (UGT) cytosolic (cholic acid), EC 2.4.1.17
   cholate + UDP-glucuronate → UDP + Cholic acid-24glucuronide, CA-24G  (cytosol)
   Genes: UGT2A1
   Evidence: PMID 10529008, 8244999, 21995321, 23756265 Closed in the default model.

99. Cholic acid sulfotransferase, EC 2.8.2.14
   cholate + PAPS → H+ + PAP + Cholic acid 3-sulfate  (cytosol)
   Genes: SULT2A1
   Evidence: PMID 16949895, 19131563, 25210150 Closed in the default model.

100. MAR01673, EC 1.3.1.3, 1.3.99.6
   7alpha-hydroxycholest-4-en-3-one + H+ + NADPH → 7alpha-hydroxy-5beta-cholestan-3-one + NADP+  (cytosol)
   Genes: AKR1D1
   Evidence: PMID 7508385 Closed in the default model.

101. MAR01676, EC 1.1.1.213, 1.1.1.50
   7alpha-hydroxy-5beta-cholestan-3-one + H+ + NADPH → 5beta-cholestane-3alpha,7alpha-diol + NADP+  (cytosol)
   Genes: AKR1C2 or AKR1C1 or AKR1C3 or AKR1C4
   Evidence: PMID 1554355, 1591235, 3459552 Closed in the default model.

102. MAR01681, EC 1.14.13.15
   5beta-cholestane-3alpha,7alpha-diol + H+ + NADPH + O2 → 5beta-cholestane-3alpha,7alpha,26-triol + H2O + NADP+  (cytosol)
   Genes: CYP27A1
   Evidence: PMID 1708392, 2019602, 9660774 Closed in the default model.

103. RE1826C, EC 1.1.1.1
   5beta-cholestane-3alpha,7alpha-diol + H+ + NADPH + O2 → H2O + NADP+ + 5beta-cholestane-3alpha,7alpha,27-triol  (cytosol)
   Evidence: PMID 11454857 Closed in the default model.

104. RE1804C, EC 1.5.3.11
   NAD+ + 5beta-cholestane-3alpha,7alpha,27-triol → 3alpha,7alpha-dihydroxy-5beta-cholestan-26-al + H+ + NADH  (cytosol)
   Evidence: PMID 9660774 Closed in the default model.

105. MAR01684, EC 1.1.1.1
   3alpha,7alpha-dihydroxy-5beta-cholestan-26-al + H+ + NADH → 5beta-cholestane-3alpha,7alpha,26-triol + NAD+  (cytosol)
   Genes: ADHFE1 or ADH6 or ADH1A or ADH7 or ADH1B or ADH5 or ADH4 or ADH1C
   Evidence: PMID 5487878, 6338006, 6379302 Closed in the default model.

106. MAR01692, EC 1.2.1.3
   3alpha,7alpha-dihydroxy-5beta-cholestan-26-al + H2O + NAD+ → 3alpha,7alpha-dihydroxy-5beta-cholestanate + 2 H+ + NADH  (cytosol)
   Genes: ALDH3A2 or ALDH2 or ALDH1B1 or ALDH9A1 or ALDH7A1
   Evidence: PMID 11182138, 8155713, 9538213 Closed in the default model.

107. MAR01697, EC 6.2.1.28, 6.2.1.7
   3alpha,7alpha-dihydroxy-5beta-cholestanate + ATP + CoA → 25(R)DHCA-CoA + AMP + PPi  (cytosol)
   Genes: SLC27A5 or SLC27A2
   Evidence: PMID 10479480, 10749848, 11980911

108. Propionyl Coenzyme A C2-Trimethyltridecanoyltransferase, EC 2.3.1.154
   25(R)DHCA-CoA + CoA + O2 → chenodeoxycholoyl-CoA + H2O + propanoyl-CoA  (cytosol)
   Evidence: PMID 10706581 Closed in the default model.

109. MAR01718, EC 3.1.2.2
   chenodeoxycholoyl-CoA + H2O → chenodiol + CoA + H+  (cytosol)
   Genes: ACOT7 or ACOT2 or BAAT or ACOT4 or ACOT1 or ACOT6
   Evidence: PMID 11673457, 11454857, 10944470, 10817395 Closed in the default model.

110. MAR01726, EC 6.2.1.7
   AMP + chenodeoxycholoyl-CoA + PPi ⇌ ATP + chenodiol + CoA  (cytosol)
   Genes: SLC27A5 or SLC27A2
   Evidence: PMID 10749848, 10884298, 15026425, 438652, 6173037

111. MAR01729, EC 2.8.2.14
   chenodiol + PAPS → H+ + PAP + sulfochenodeoxycholate  (cytosol)
   Genes: SULT2A1

112. MAR01730, EC 3.1.6.2
   H2O + sulfochenodeoxycholate → chenodiol + H+ + sulfate  (cytosol)
   Genes: STS
   Evidence: PMID 1606923, 10049998 Closed in the default model.

113. RE1807C, EC 5.3.3.8
   3alpha,7alpha-dihydroxy-5beta-cholestan-26-al + H2O + NADP+ → 3alpha,7alpha-dihydroxy-5beta-cholestanate + 2 H+ + NADPH  (cytosol)
   Evidence: PMID 9660774 Closed in the default model.

114. MAR01678, EC 1.1.1.50
   7alpha-hydroxy-5beta-cholestan-3-one + H+ + NADH → 5beta-cholestane-3alpha,7alpha-diol + NAD+  (cytosol)
   Genes: AKR1C4
   Evidence: PMID 1554355, 1591235, 3459552 Closed in the default model.

115. MAR01682, EC 1.14.13.15
   5beta-cholestane-3alpha,7alpha-diol + H+ + NADPH + O2 → 5beta-cholestane-3alpha,7alpha,26-triol + H2O + NADP+  (mitochondria)
   Genes: CYP27A1
   Evidence: PMID 1708392, 2019602, 9660774 Closed in the default model.

116. MAR01685, EC 1.14.13.15
   5beta-cholestane-3alpha,7alpha,26-triol + NADP+ → 3alpha,7alpha-dihydroxy-5beta-cholestan-26-al + H+ + NADPH  (mitochondria)
   Genes: CYP27A1
   Evidence: PMID 1708392, 9660774 Closed in the default model.

Subsystem: Bile acid biosynthesis